S-methyl-5-thio-alpha-D-ribose 1-phosphate degradation I in an organism or community that the file does not name
Subsystem of metaCyc (sthiele/pyasp), a genome-scale metabolic model of an organism or community that the file does not name. It holds 4 reactions.
The model file names no subsystems; reactions are grouped by the subsystem or pathway that their identifiers have in BiGG, VMH, KEGG or MetaCyc, so a group may be only a fragment of its pathway.

1. S-Methyl-5-thio-D-ribulose-1-phosphate hydro-lyase (R145-RXN)
   5-methylthioribulose-1-phosphate: C6H11O7PS <-> 5-(methylthio)-2,3-dioxopentyl phosphate: C6H9O6PS + H2O: H2O  (CCO-CYTOSOL)

2. 2,3-diketo-5-methylthiopentyl-1-phosphate enolase (R82-RXN)
   5-(methylthio)-2,3-dioxopentyl phosphate: C6H9O6PS <-> H+: H + 2-hydroxy-3-keto-5-methylthio-1-phosphopentene: C6H8O6PS  (CCO-CYTOSOL)

3. 1,2-dihydroxy-5-(methylthio)pent-1-en-3-one:oxygen oxidoreductase (R147-RXN)
   1,2-dihydroxy-5-(methylthio)pent-1-en-3-one: C6H9O3S + oxygen: O2 <-> H+: H + 2-oxo-4-methylthiobutanoate: C5H7O3S + formate: CHO2  (CCO-CYTOSOL)

4. 2-hydroxy-3-keto-5-methylthiopentenyl-1-phosphate phophatase (R83-RXN)
   2-hydroxy-3-keto-5-methylthio-1-phosphopentene: C6H8O6PS + H2O: H2O <-> 1,2-dihydroxy-5-(methylthio)pent-1-en-3-one: C6H9O3S + phosphate: HO4P  (CCO-CYTOSOL)